One subsystem of AGORA2 Campylobacter coli H56, a genome-scale metabolic model of Campylobacter coli H56, version 2.01: 12 reactions and 11 genes.

1. acyl-carrier protein synthase, EC 2.7.8.7
   apoprotein + Coenzyme A => acyl carrier protein + proton + adenosine 3,5-bismonophosphate(4-)  (cytosol)
   Genes: CCO96_RS05115

2. ATP:Pantothenate 4-Phosphotransferase, EC 2.7.1.33
   ATP + pantetheine <=> ADP + proton + Pantetheine 4-phosphate  (cytosol)
   Genes: 887312.3.279_9.peg

3. Phosphopantetheine Adenylyltransferase (Ec 2.7.7.3)
   ATP + proton + Pantetheine 4-phosphate => Dephospho-CoA + Diphosphate  (cytosol)
   Genes: 887312.3.1088_15.peg

4. Dephospho Coenzyme A Kinase, EC 2.7.1.24
   ATP + Dephospho-CoA => ADP + Coenzyme A + proton  (cytosol)
   Genes: 887312.3.532_12.peg

5. 2 dehydropantoate formaldehyde lyase 3 methyl 2 oxobutanoate forming
   2-Dehydropantoate <=> 3-methyl-2-oxobutanoate + formaldehyde  (cytosol)
   Genes: CCO96_RS03365

6. 3-methyl-2-oxobutanoate hydroxymethyltransferase, EC 2.1.2.11
   3-methyl-2-oxobutanoate + Water + 5,10-Methylenetetrahydrofolate => 2-Dehydropantoate + 5,6,7,8-Tetrahydrofolate  (cytosol)
   Genes: 887312.3.182.peg

7. 2 dehydropantoate 2 reductase, EC 1.1.1.169
   2-Dehydropantoate + proton + Nicotinamide adenine dinucleotide phosphate - reduced <=> Nicotinamide adenine dinucleotide phosphate + (R)-Pantoate  (cytosol)
   Genes: CCO96_RS06230 or ilvC

8. pantothenate synthase, EC 6.3.2.1
   beta-alanine + ATP + (R)-Pantoate => AMP + proton + (R)-Pantothenate + Diphosphate  (cytosol)
   Genes: 887312.3.181.peg

9. Pantothenate Kinase, EC 2.7.1.33
   ATP + (R)-Pantothenate => D-4-Phosphopantothenate + ADP + proton  (cytosol)
   Genes: 887312.3.279_9.peg

10. Phosphopantothenate-Cysteine Ligase, EC 6.3.2.-, 6.3.2.5
   D-4-Phosphopantothenate + ATP + L-cysteine => N-((R)-4-Phosphopantothenoyl)-L-cysteine + AMP + proton + Diphosphate  (cytosol)
   Genes: CCO96_RS00995

11. Phosphopantothenoylcysteine Decarboxylase, EC 4.1.1.36
   N-((R)-4-Phosphopantothenoyl)-L-cysteine + proton => Carbon dioxide + Pantetheine 4-phosphate  (cytosol)
   Genes: 887312.3.1639.peg

12. (R)-4-Phosphopantothenate:L-Cysteine Ligase Ec:6.3.2.5
   D-4-Phosphopantothenate + CTP + L-cysteine => N-((R)-4-Phosphopantothenoyl)-L-cysteine + CMP + proton + Diphosphate  (cytosol)
   Genes: 887312.3.1639.peg

Subsystem: CoA synthesis